One subsystem of GCA_000165735.1 (dienerlab/2026_strain_course), a genome-scale metabolic model of an organism or community that the file does not name: 12 reactions and 9 genes.

reaction | equation | compartment | EC | gene rule | PMID
glutamate racemase | L-Glutamate <-> D-Glutamate | cytosol | 5.1.1.3 | GL538187_1_14 or GL538208_1_68 | -
UDP-N-acetylmuramoyl-L-alanine:D-glutamate ligase(ADP-forming) | ATP + D-Glutamate + UDP-N-acetylmuramoyl-L-alanine -> Phosphate + H+ + ADP + UDP-N-acetylmuramoyl-L-alanyl-D-glutamate | cytosol | 6.3.2.9 | GL538208_1_830 | -
UDP-N-acetylmuramoyl-L-alanyl-D-glutamate:L-lysine gamma-ligase (ADP-forming) | ATP + L-Lysine + UDP-N-acetylmuramoyl-L-alanyl-D-glutamate -> Phosphate + H+ + ADP + UDP-N-acetylmuramoyl-L-alanyl-D-glutamyl-L-lysine | cytosol | 6.3.2.7 | GL538208_1_833 | -
UDP-N-acetylmuramoyl-L-alanyl-D-glutamyl-L-lysine:alanyl-D-alanine ligase (ADP-forming) | ATP + Ala-Ala + UDP-N-acetylmuramoyl-L-alanyl-D-glutamyl-L-lysine -> Phosphate + H+ + ADP + UDP-N-acetylmuramoyl-L-alanyl-D-glutamyl-L-lysyl-D-alanyl-D-alanine | cytosol | 6.3.2.10 | GL538208_1_832 | -
UDP-N-acetylmuramoyl-L-alanyl-D-glutamate:L-lysine ligase | ATP + L-Lysine + UDP-N-acetylmuramoyl-L-alanyl-D-glutamate -> Phosphate + H+ + ADP + UDP-N-acetylmuramoyl-L-alanyl-gamma-D-glutamyl-L-lysine | cytosol | 6.3.2.7 | GL538208_1_833 | -
UDP-N-acetylmuramoyl-L-alanyl-D-glutamyl-L-lysine:alanyl-D-alanine | ATP + Ala-Ala + UDP-N-acetylmuramoyl-L-alanyl-gamma-D-glutamyl-L-lysine -> Phosphate + H+ + ADP + UDPMurAc(oyl-L-Ala-D-gamma-Glu-L-Lys-D-Ala-D-Ala) | cytosol | 6.3.2.10 | GL538208_1_832 | -
Phosphoenolpyruvate:UDP-N-acetyl-D-glucosamine 1-carboxyvinyl-transferase | Phosphoenolpyruvate + UDP-N-acetylglucosamine -> Phosphate + UDP-N-acetylglucosamine enolpyruvate | cytosol | 2.5.1.7 | GL538208_1_243 | -
UDP-N-acetylmuramate:NADP+ oxidoreductase | H+ + NADH + UDP-N-acetylglucosamine enolpyruvate -> NAD + UDP-MurNAc | cytosol | 1.3.1.98 | GL538191_1_4 | -
UDP-N-acetylmuramate:L-alanine ligase (ADP-forming) | ATP + L-Alanine + UDP-MurNAc -> Phosphate + H+ + ADP + UDP-N-acetylmuramoyl-L-alanine | cytosol | 6.3.2.8 | GL538208_1_828 | -
UDP-N-acetylmuramate:NADP+ oxidoreductase | H+ + NADPH + UDP-N-acetylglucosamine enolpyruvate -> NADP + UDP-MurNAc | cytosol | 1.3.1.98 | GL538191_1_4 | -
D-AlanineD-Alanine ligase (ADP-forming) | ATP + 2 D-Alanine -> Phosphate + H+ + ADP + Ala-Ala | cytosol | 6.3.2.4 | GL538208_1_827 | -
UDP-N-acetylmuramoyl-L-alanyl-D-glutamyl-meso-2,6-diaminoheptanedioate:D-alanyl-D-alanine ligase(ADP-forming) | ATP + Ala-Ala + UDP-N-acetylmuramoyl-L-alanyl-D-gamma-glutamyl-meso-2-6-diaminopimelate -> Phosphate + H+ + ADP + UDP-N-acetylmuramoyl-L-alanyl-D-glutamyl-6-carboxy-L-lysyl-D-alanyl- D-alanine | cytosol | 6.3.2.10 | GL538208_1_832 | -

Genes: GL538187_1_14, GL538208_1_68, GL538208_1_243, GL538208_1_827, GL538208_1_830, GL538208_1_833, GL538191_1_4, GL538208_1_828, GL538208_1_832

Subsystem: UDP-N-acetylmuramoyl-pentapeptide biosynthesis II (lysine-containing)